Murein Recycling in an organism or community that the file does not name
Subsystem of bin33.mdl (vicru93/Community-scale-metabolic-modelling-in-AD), a genome-scale metabolic model of an organism or community that the file does not name. It holds 7 reactions and 12 genes.
The model file names no subsystems; reactions are grouped by the subsystem or pathway that their identifiers have in BiGG, VMH, KEGG or MetaCyc, so a group may be only a fragment of its pathway.

reaction | equation | compartment | EC | gene rule | PMID
murein D,D-endopeptidase (murein4px4p) (periplasm) | H2O + two disacharide linked murein units, tetrapeptide corsslinked tetrapeptide (A2pm->D-ala) (middle of chain) <-> two linked disacharide tetrapeptide murein units (uncrosslinked, middle of chain) | cytosol | - | bin33.fa_assembly.RAST.CDS.965_mRNA and bin33.fa_assembly.RAST.CDS.549 and bin33.fa_assembly.RAST.CDS.965 and bin33.fa_assembly.RAST.CDS.549_mRNA | -
UDP-N-acetylmuramoyl-L-alanyl-D-gamma-glutamyl-meso-2,6-diaminopimelate-D-alanine L,D-carboxypeptidase | H2O + UDP-N-acetylmuramoyl-L-alanyl-D-gamma-glutamyl-meso-2,6-diaminopimelate-D-alanine <-> D-Alanine + UDP-N-acetylmuramoyl-L-alanyl-D-gamma-glutamyl-meso-2-6-diaminopimelate | cytosol | - | bin33.fa_assembly.RAST.CDS.38_mRNA and bin33.fa_assembly.RAST.CDS.38 | -
N-Acetyl-D-glucosamine(anhydrous)N-Acetylmuramyl-tripeptide amidase | H2O + N-Acetyl-D-glucosamine(anhydrous)N-Acetylmuramyl-tripeptide <-> L-alanine-D-glutamate-meso-2,6-diaminoheptanedioate + N-Acetyl-D-glucosamine(anhydrous)N-Acetylmuramic acid | cytosol | - | bin33.fa_assembly.RAST.CDS.966_mRNA and bin33.fa_assembly.RAST.CDS.320 and bin33.fa_assembly.RAST.CDS.1182 and bin33.fa_assembly.RAST.CDS.1182_mRNA and bin33.fa_assembly.RAST.CDS.320_mRNA and bin33.fa_assembly.RAST.CDS.966 | -
anhydrous-N-Acetylmuramyl-tripeptide amidase | H2O + 1,6-anhydrous-N-Acetylmuramyl-tripeptide <-> L-alanine-D-glutamate-meso-2,6-diaminoheptanedioate + 1,6-anhydrous-N-Acetylmuramate | cytosol | - | bin33.fa_assembly.RAST.CDS.966_mRNA and bin33.fa_assembly.RAST.CDS.320 and bin33.fa_assembly.RAST.CDS.1182 and bin33.fa_assembly.RAST.CDS.1182_mRNA and bin33.fa_assembly.RAST.CDS.320_mRNA and bin33.fa_assembly.RAST.CDS.966 | -
anhydrous-N-Acetylmuramyl-tetrapeptide amidase | H2O + 1,6-anhydrous-N-Acetylmuramyl-tetrapeptide <-> L-alanine-D-glutamate-meso-2,6-diaminoheptanedioate-D-alanine + 1,6-anhydrous-N-Acetylmuramate | cytosol | - | bin33.fa_assembly.RAST.CDS.966_mRNA and bin33.fa_assembly.RAST.CDS.320 and bin33.fa_assembly.RAST.CDS.1182 and bin33.fa_assembly.RAST.CDS.1182_mRNA and bin33.fa_assembly.RAST.CDS.320_mRNA and bin33.fa_assembly.RAST.CDS.966 | -
N-Acetyl-D-glucosamine(anhydrous)N-Acetylmuramyl-tetrapeptide amidase | H2O + N-Acetyl-D-glucosamine(anhydrous)N-Acetylmuramyl-tetrapeptide <-> L-alanine-D-glutamate-meso-2,6-diaminoheptanedioate-D-alanine + N-Acetyl-D-glucosamine(anhydrous)N-Acetylmuramic acid | cytosol | - | bin33.fa_assembly.RAST.CDS.966_mRNA and bin33.fa_assembly.RAST.CDS.320 and bin33.fa_assembly.RAST.CDS.1182 and bin33.fa_assembly.RAST.CDS.1182_mRNA and bin33.fa_assembly.RAST.CDS.320_mRNA and bin33.fa_assembly.RAST.CDS.966 | -
murein D,D-endopeptidase (murein4px4px4p) (periplasm) | H2O + three disacharide linked murein units (tetrapeptide crosslinked tetrapeptide (A2pm->D-ala) & tetrapeptide corsslinked tetrapeptide (A2pm->D-ala)) (middle of chain) <-> three disacharide linked murein units (tetrapeptide crosslinked tetrapeptide (A2pm->D-ala), one uncrosslinked tetrapaptide) (middle of chain) | cytosol | - | bin33.fa_assembly.RAST.CDS.965_mRNA and bin33.fa_assembly.RAST.CDS.549 and bin33.fa_assembly.RAST.CDS.965 and bin33.fa_assembly.RAST.CDS.549_mRNA | -

Genes: bin33.fa_assembly.RAST.CDS.965_mRNA, bin33.fa_assembly.RAST.CDS.549, bin33.fa_assembly.RAST.CDS.965, bin33.fa_assembly.RAST.CDS.549_mRNA, bin33.fa_assembly.RAST.CDS.38_mRNA, bin33.fa_assembly.RAST.CDS.38, bin33.fa_assembly.RAST.CDS.966_mRNA, bin33.fa_assembly.RAST.CDS.320, bin33.fa_assembly.RAST.CDS.1182, bin33.fa_assembly.RAST.CDS.1182_mRNA, bin33.fa_assembly.RAST.CDS.320_mRNA, bin33.fa_assembly.RAST.CDS.966